One subsystem of mmc11 (pvilaca/metabolicmodels), a genome-scale metabolic model of an organism or community that the file does not name: 4 reactions and 5 genes.

1. serA, EC 1.1.1.95
   3-Phospho-D-glycerate + Nicotinamide adenine dinucleotide-oxidized → 3-Phosphohydroxypyruvate + Nicotinamide adenine dinucleotide-reduced + H  (cytoplasm)
   Genes: (xccb100_0022) or (xccb100_2112)

2. serC, EC 2.6.1.52
   L-Glutamate + 3-Phosphohydroxypyruvate → O-Phospho-L-serine + 2-Oxoglutarate  (cytoplasm)
   Genes: xccb100_2671

3. serB, EC 3.1.3.3
   O-Phospho-L-serine [cytoplasm] + H2O [extra_organism] → L-Serine [cytoplasm] + p [cytoplasm]
   Genes: xccb100_3164

4. glyA, EC 2.1.2.1
   L-Serine [cytoplasm] + Tetrahydrofolate [cytoplasm] → Glycine [cytoplasm] + 5-Methyltetrahydrofolate [cytoplasm] + H2O [extra_organism]
   Genes: xccb100_3667

Subsystem: Glycine and Serine Metabolism